AGORA2 Escherichia coli P0299917 4: Sulfur metabolism
Organism: Escherichia coli P0299917 4
8 reactions and 10 genes.

- Menaquinol 8 + Phosphoadenosine phosphosulfate => 2 H+ + Menaquinone 8 + adenosine 3,5-bismonophosphate(4-) + Sulfite in the cytosol. Adenosine phosphosulfate reductase (Menaquinol) (EC 1.8.4.8), encoded by 1116050.3.3114_12.peg.
- 5 H+ + 3 NADPH + Sulfite => 3 H2O + Hydrogen sulfide + 3 NADP+ in the cytosol. sulfite reductase (NADPH2) (EC 1.8.1.2), encoded by 1116050.3.3115_14.peg or 1116050.3.3116_15.peg.
- hydrogen cyanide + thiosulfate(2-) <=> H+ + Sulfite + thiocyanate in the cytosol. Thiosulfate Sulfurtransferase (EC 2.8.1.1), encoded by ECP02999174_RS19480.
- ATP + GTP + H2O + sulfate => 5-adenylyl sulfate(2-) + GDP + phosphate + Diphosphate in the cytosol. Sulfate adenyltransferase (EC 2.7.7.4), encoded by ECP02999174_RS15775 and ECP02999174_RS15780.
- 2-Oxoglutarate + O2 + Taurine => Aminoacetaldehyde + CO2 + H+ + Sulfite + Succinate in the cytosol. Taurine dioxygenase (EC 1.14.11.17), encoded by ECP02999174_RS02115.
- Reduced FMN + O2 + Taurine => Aminoacetaldehyde + FMN + H2O + H+ + Sulfite in the cytosol. FMN-dependent monooxygenase taurine, encoded by ECP02999174_RS05345.
- H2O + Phosphoadenosine phosphosulfate + Reduced thioredoxin => AMP + 2 H+ + phosphate + Sulfite + Oxidized thioredoxin in the cytosol. AMP,sulfite:thioredoxin-disulfide oxidoreductase(adenosine-5-phosphosulfate-forming) (EC 1.8.4.10), encoded by ECP02999174_RS15835 and unknown gene.
- H+ + NADPH + Oxidized thioredoxin <=> NADP+ + Reduced thioredoxin in the cytosol. Thioredoxin reductase (EC 1.8.1.9), encoded by ECP02999174_RS04885.

Genes: 1116050.3.3114_12.peg, ECP02999174_RS15835, ECP02999174_RS15775, ECP02999174_RS15780, 1116050.3.3115_14.peg, 1116050.3.3116_15.peg, ECP02999174_RS02115, ECP02999174_RS05345, ECP02999174_RS19480, ECP02999174_RS04885